Pathway: Selenocompound metabolism - Caulobacter vibrioides CB15
KEGG pathway ccr00450
Organism: Caulobacter vibrioides CB15 (Prokaryotes > Bacteria > Alphaproteobacteria > Caulobacter)
Genes are placed on KEGG's reference pathway by orthology. The organism may not use every step.
Class: Metabolism > Metabolism of other amino acids

Reactions
- L-Selenocysteine => L-Alanine + Hydrogen selenide. L-Selenocysteine + Reduced acceptor <=> Hydrogen selenide + L-Alanine + Acceptor (R03599, EC 4.4.1.16). Catalysed by cysteine desulfurase / selenocysteine lyase: CC_1860.
- Selenate => Adenylyl selenate. ATP + Selenate <=> Diphosphate + Adenylyl selenate (R04929, EC 2.7.7.4). Catalysed by bifunctional enzyme CysN/CysC: CC_1482; sulfate adenylyltransferase subunit 2: CC_1483.
- L-Selenocystathionine => Selenohomocysteine. L-Selenocystathionine + H2O <=> Selenohomocysteine + Ammonia + Pyruvate (R04941, EC 4.4.1.13). Catalysed by cysteine-S-conjugate beta-lyase: CC_1424.
- Selenohomocysteine => L-Selenomethionine. Selenohomocysteine + 5-Methyltetrahydropteroyltri-L-glutamate <=> L-Selenomethionine + Tetrahydropteroyltri-L-glutamate (R09365, EC 2.1.1.13, 2.1.1.14). Catalysed by 5-methyltetrahydrofolate--homocysteine methyltransferase: CC_2137, CC_2138; 5-methyltetrahydropteroyltriglutamate--homocysteine methyltransferase: CC_0482.
- L-Selenomethionine => Methaneselenol. L-Selenomethionine + H2O <=> Methaneselenol + Ammonia + 2-Oxobutanoate (R04770, EC 4.4.1.11). Catalysed by methionine-gamma-lyase: CC_3168.
- L-Selenomethionine => Selenomethionyl-tRNA(Met). ATP + L-Selenomethionine + tRNA(Met) <=> AMP + Diphosphate + Selenomethionyl-tRNA(Met) (R04773, EC 6.1.1.10). Catalysed by methionyl-tRNA synthetase: CC_1480.
- Selenite => Hydrogen selenide. Hydrogen selenide + 3 NADP+ + 3 H2O <=> Selenite + 3 NADPH + 5 H+ (R03596, EC 1.8.1.9). Catalysed by thioredoxin reductase (NADPH): CC_2871.
- Methylselenic acid => Methaneselenol. 2 NADPH + 2 H+ + Methylselenic acid <=> 2 NADP+ + 2 H2O + Methaneselenol (R09372, EC 1.8.1.9). Catalysed by thioredoxin reductase (NADPH): CC_2871.
